One subsystem of AGORA2 Bacillus cereus BAG2X1 1, a genome-scale metabolic model of Bacillus cereus BAG2X1 1, version 2.01: 4 reactions and 5 genes.

- N-Acetyl-D-galactosaminyl-1,4-beta-N-acetylneuraminyl-2,3-alpha-D- galactosyl-1,4-beta-D-glucosylceramide + H2O <=> N-acetylneuraminate + GA2 in the cytosol. N-Acetyl-D-galactosaminyl-(N-acetylneuraminyl)-D-galactosyl-D-glucosylceramide Hydrolase, encoded by ICU_RS11140 or ICU_RS19260.
- beta-D-Galactosyl-1,4-beta-D-glucosylceramide + N-acetylneuraminate <=> alpha-N-acetylneuraminosyl-(2->3)-beta-D-galactosyl-(1->4)-beta-D-glucosylceramide(1-) + H2O in the cytosol. (N-Acetylneuraminyl)-D-galactosyl-D-glucosylceramide hydrolase, encoded by ICU_RS19260 or ICU_RS11140.
- H2O + sphingomyelin betaine => choline phosphate(1-) + N-acylsphingosine + H+ in the cytosol. Sphingomyelin Phosphodiesterase (EC 3.1.4.12), encoded by ICU_RS15370 or WP_033657928.1 or ICU_RS08485.
- N-acetylneuraminosyl-D-galactosyl-N-acetyl-D-galactosaminyl-(N-acetylneuraminosyl)-D-galactosyl-D-glucosylceramide dianion + H2O => N-acetylneuraminate + ganglioside GM1 in the cytosol. Sialidase, Cytosol (Neu2), encoded by ICU_RS11140 or ICU_RS19260.

Genes: ICU_RS11140, ICU_RS19260, ICU_RS15370, WP_033657928.1, ICU_RS08485

Subsystem: Sphingolipid metabolism